A KEGG organism pathway
Organism: Helicobacter pylori Aklavik117 (Prokaryotes > Bacteria > Campylobacterota > Helicobacter)
Projected from a reference pathway through KEGG orthologs, so not all of it need apply to this organism.

Reactions:
Acetyl-CoA => Acetoacetyl-CoA. 2 Acetyl-CoA <=> CoA + Acetoacetyl-CoA (R00238, EC 2.3.1.9). Catalysed by acetyl-CoA C-acetyltransferase: HPAKL117_03260.
Glycolate + Oxygen <=> Glyoxylate + Hydrogen peroxide (R00475, EC 1.1.3.15). Catalysed by glycolate dehydrogenase FAD-linked subunit: HPAKL117_02540.
Hydrogen peroxide => Oxygen. 2 Hydrogen peroxide <=> Oxygen + 2 H2O (R00009, EC 1.11.1.6). Catalysed by catalase: HPAKL117_02425, HPAKL117_04190.
Glycine => L-Serine. 5,10-Methylenetetrahydrofolate + Glycine + H2O <=> Tetrahydrofolate + L-Serine (R00945, EC 2.1.2.1). Catalysed by glycine hydroxymethyltransferase: HPAKL117_00915.
Acetyl-CoA + Oxaloacetate <=> Citrate. Citrate + CoA <=> Acetyl-CoA + H2O + Oxaloacetate (R00351, EC 2.3.3.1). Catalysed by citrate synthase: gltA (HPAKL117_00110).
Citrate <=> cis-Aconitate. Citrate <=> cis-Aconitate + H2O (R01325, EC 4.2.1.3). Catalysed by aconitate hydratase 2 / 2-methylisocitrate dehydratase: HPAKL117_03715.
cis-Aconitate <=> Isocitrate. Isocitrate <=> cis-Aconitate + H2O (R01900, EC 4.2.1.3). Catalysed by aconitate hydratase 2 / 2-methylisocitrate dehydratase: HPAKL117_03715.
Glycolate => Glyoxylate. Glycolate + Acceptor <=> Glyoxylate + Reduced acceptor (R00476, EC 1.1.99.14). Catalysed by glycolate dehydrogenase FAD-linked subunit: HPAKL117_02540.
L-Glutamate => L-Glutamine. ATP + L-Glutamate + Ammonia <=> ADP + Orthophosphate + L-Glutamine (R00253, EC 6.3.1.2). Catalysed by glutamine synthetase: HPAKL117_02555.
4-Hydroxy-2-oxoglutarate <=> Pyruvate + Glyoxylate (R00470, EC 4.1.3.42). Catalysed by 2-dehydro-3-deoxyphosphogluconate aldolase / (4S)-4-hydroxy-2-oxoglutarate aldolase: HPAKL117_05145.
N-Formylderivatives => Formate. Formamide + H2O <=> Formate + Ammonia (R00524, EC 3.5.1.49). Catalysed by formamidase: amiF (HPAKL117_05870).
N-Formylderivatives => Formate. 10-Formyltetrahydrofolate + H2O <=> Formate + Tetrahydrofolate (R00944, EC 3.5.1.10). Catalysed by formyltetrahydrofolate deformylase: HPAKL117_06855.

The pathway described above: Glyoxylate and dicarboxylate metabolism - Helicobacter pylori Aklavik117
KEGG pathway hpya00630
Class: Metabolism > Carbohydrate metabolism
